One subsystem of ftINIT_iMiceBrain (BaloniLab/iMiceBrain), a genome-scale metabolic model of Mus musculus: 4 reactions and 5 genes.

- ATP + (R)-Mevalonate => ADP + H+ + (R)-5-Phosphonatomevalonate in the cytoplasm. Mevalonate kinase  atp (EC 2.7.1.36), encoded by Mvk.
- ATP + (R)-5-Phosphonatomevalonate => ADP + (R)-5-Diphosphomevalonate in the cytoplasm. Phosphomevalonate kinase (EC 2.7.4.2), encoded by Pmvk.
- ATP + (R)-5-Diphosphomevalonate => ADP + Orthophosphate + CO2 + Isopentenyl Diphosphate in the cytoplasm. Diphosphomevalonate decarboxylase (EC 4.1.1.33), encoded by Mvd.
- Isopentenyl Diphosphate <=> Dimethylallyl Diphosphate in the cytoplasm. Isopentenyl-diphosphate D-isomerase (EC 5.3.3.2), encoded by Idi1 or Idi2.

Genes: Mvd, Idi1, Idi2, Mvk, Pmvk

Subsystem: Squalene and cholesterol synthesis